One subsystem of 374930.9 (emmamglass/PATHGENN), a genome-scale metabolic model of Haemophilus influenzae PittEE: 3 reactions and 5 genes.
The model file names no subsystems; reactions are grouped by the subsystem or pathway that their identifiers have in BiGG, VMH, KEGG or MetaCyc, so a group may be only a fragment of its pathway.
Identifiers like lagg:B0E33_10030 are KEGG genes, often of other species, which seem to stand in for this genome's matching genes.

reaction | equation | compartment | EC | gene rule | PMID
Acylamide aminohydrolase | Benzamide + H2O → Benzoate + NH3 | cytosol | 3.5.1.4 | lagg:B0E33_10030 or vei:Veis_0353 | -
vanillin:NAD oxidoreductase | Vanillin + H2O + NAD ⇌ Vanillate + NADH + 2 H+ | cytosol | 1.2.1.67 | pstg:E8M01_18255 or phr:C6569_00880 | -
4-Nitrophenylphosphatase | 4-Nitrophenyl phosphate + H2O ⇌ PNP + Phosphate | cytosol | 3.1.3.1, 3.1.3.2, 3.1.3.41 | hbo:Hbor_33150 | -

Subsystem: Aminobenzoate degradation